One subsystem of AGORA2 Campylobacter jejuni subsp jejuni 1997 11, a genome-scale metabolic model of Campylobacter jejuni subsp jejuni 1997 11, version 2.01: 15 reactions and 10 genes.

- Glyceraldehyde 3-phosphate + proton + Pyruvate -> Carbon dioxide + 1-deoxy-D-xylulose 5-phosphate in the cytosol. 1-deoxy-D-xylulose 5-phosphate synthase (EC 4.1.3.37), encoded by 889225.3.1495.peg.
- 1-deoxy-D-xylulose 5-phosphate + proton + Nicotinamide adenine dinucleotide phosphate - reduced <-> 2-C-methyl-D-erythritol 4-phosphate + Nicotinamide adenine dinucleotide phosphate in the cytosol. 1-deoxy-D-xylulose reductoisomerase, reversible (EC 1.1.1.267), encoded by CJE23_RS04700 or WP_002855670.1.
- 2-C-methyl-D-erythritol 4-phosphate + CTP + proton -> 4-(cytidine 5-diphospho)-2-C-methyl-D-erythritol + Diphosphate in the cytosol. 2-C-methyl-D-erythritol 4-phosphate cytidylyltransferase (EC 2.7.7.60), encoded by CJE23_RS01995.
- 4-(cytidine 5-diphospho)-2-C-methyl-D-erythritol + ATP -> 2-phospho-4-(cytidine 5-diphospho)-2-C-methyl-D-erythritol + ADP + proton in the cytosol. 4-(cytidine 5-diphospho)-2-C-methyl-D-erythritol kinase (EC 2.7.1.148), encoded by CJE23_RS05300.
- 2-phospho-4-(cytidine 5-diphospho)-2-C-methyl-D-erythritol -> 2-C-methyl-D-erythritol 2,4-cyclodiphosphate + CMP in the cytosol. 2-C-methyl-D-erythritol 2,4-cyclodiphosphate synthase (EC 4.6.1.12), encoded by CJE23_RS01995.
- 2-C-methyl-D-erythritol 2,4-cyclodiphosphate + Nicotinamide adenine dinucleotide - reduced -> 1-hydroxy-2-methyl-2-(E)-butenyl 4-diphosphate + Water + Nicotinamide adenine dinucleotide in the cytosol. 2C-methyl-D-erythritol 2,4 cyclodiphosphate dehydratase (EC 1.17.7.1), encoded by CJE23_RS04985.
- 1-hydroxy-2-methyl-2-(E)-butenyl 4-diphosphate + proton + Nicotinamide adenine dinucleotide - reduced -> Dimethylallyl diphosphate + Water + Nicotinamide adenine dinucleotide in the cytosol. 1-hydroxy-2-methyl-2-(E)-butenyl 4-diphosphate reductase (dmpp) (EC 1.17.1.2), encoded by WP_002857098.1 or CJE23_RS01120.
- 1-hydroxy-2-methyl-2-(E)-butenyl 4-diphosphate + proton + Nicotinamide adenine dinucleotide phosphate - reduced <-> Dimethylallyl diphosphate + Water + Nicotinamide adenine dinucleotide phosphate in the cytosol. 4-hydroxy-3-methylbut-2-enyl diphosphate reductase (NADP), reversible (EC 1.17.1.2), encoded by CJE23_RS01120 or WP_002857098.1.
- Dimethylallyl diphosphate + Leachianone G <-> Diphosphate + Sophoraflavanone G in the cytosol. dimethylallyl-diphosphate:leachianone-G 2-dimethylallyltransferase, encoded by CJE23_RS02190.
- 1-hydroxy-2-methyl-2-(E)-butenyl 4-diphosphate + proton + Nicotinamide adenine dinucleotide - reduced -> Water + Isopentenyl diphosphate + Nicotinamide adenine dinucleotide in the cytosol. 1-hydroxy-2-methyl-2-(E)-butenyl 4-diphosphate reductase (ipdp) (EC 1.17.1.2), encoded by CJE23_RS01120 or WP_002857098.1.
- all-trans-Heptaprenyl diphosphate + Isopentenyl diphosphate -> all-trans-Octaprenyl diphosphate + Diphosphate in the cytosol. all-trans-Heptaprenyltransferase (EC 2.5.1.90), no gene assigned.
- all-trans-Hexaprenyl diphosphate + Isopentenyl diphosphate -> all-trans-Heptaprenyl diphosphate + Diphosphate in the cytosol. trans-hexaprenyltranstransferase (EC 2.5.1.30), no gene assigned.
- Farnesyl diphosphate + 3 Isopentenyl diphosphate -> all-trans-Hexaprenyl diphosphate + 3 Diphosphate in the cytosol. Hexaprenyl-pyrophosphate-synthase (EC 2.5.1.83), no gene assigned.
- 1-hydroxy-2-methyl-2-(E)-butenyl 4-diphosphate + proton + Nicotinamide adenine dinucleotide phosphate - reduced -> Water + Isopentenyl diphosphate + Nicotinamide adenine dinucleotide phosphate in the cytosol. isopentenyl-diphosphateNAD(P)+ oxidoreductase (EC 1.17.1.2), encoded by CJE23_RS01120 or WP_002857098.1.
- Water + O2 + Prenyl-L-cysteine -> L-cysteine + Hydrogen peroxide + Prenal in the cytosol. S-prenyl-L-cysteine:oxygen oxidoreductase, encoded by WP_002855174.1.

Subsystem: Terpenoid backbone biosynthesis